Metabolism of xenobiotics by cytochrome P450 in Homo sapiens (part 2 of 5)
Subsystem of ecModel_batch (SysBioChalmers/EnzymeConstrained_humanModels), a genome-scale metabolic model of Homo sapiens. It holds 912 reactions and 114 genes.

reaction | equation | compartment | EC | gene rule | PMID
(No2) | 2.0276e-07 prot_Q9H4Y5 [extracellular] + pmet_HMR_7050 [cytosol] -> 2,3-dihydro-2-S-glutathionyl-3-hydroxy bromobenzene [cytosol] | several | - | GSTO2 | -
(No3) | 2.0276e-07 prot_P09211 [extracellular] + pmet_HMR_7050 [cytosol] -> 2,3-dihydro-2-S-glutathionyl-3-hydroxy bromobenzene [cytosol] | several | - | GSTP1 | -
(No4) | 2.0276e-07 prot_Q99735 [extracellular] + pmet_HMR_7050 [cytosol] -> 2,3-dihydro-2-S-glutathionyl-3-hydroxy bromobenzene [cytosol] | several | - | MGST2 | -
(No5) | 2.0276e-07 prot_P09488 [extracellular] + pmet_HMR_7050 [cytosol] -> 2,3-dihydro-2-S-glutathionyl-3-hydroxy bromobenzene [cytosol] | several | - | GSTM1 | -
(No6) | 2.0276e-07 prot_P46439 [extracellular] + pmet_HMR_7050 [cytosol] -> 2,3-dihydro-2-S-glutathionyl-3-hydroxy bromobenzene [cytosol] | several | - | GSTM5 | -
(No7) | 2.0276e-07 prot_P21266 [extracellular] + pmet_HMR_7050 [cytosol] -> 2,3-dihydro-2-S-glutathionyl-3-hydroxy bromobenzene [cytosol] | several | - | GSTM3 | -
(No8) | 2.0276e-07 prot_O14880 [extracellular] + pmet_HMR_7050 [cytosol] -> 2,3-dihydro-2-S-glutathionyl-3-hydroxy bromobenzene [cytosol] | several | - | MGST3 | -
(No9) | 2.0276e-07 prot_P78417 [extracellular] + pmet_HMR_7050 [cytosol] -> 2,3-dihydro-2-S-glutathionyl-3-hydroxy bromobenzene [cytosol] | several | - | GSTO1 | -
(No10) | 2.0276e-07 prot_Q03013 [extracellular] + pmet_HMR_7050 [cytosol] -> 2,3-dihydro-2-S-glutathionyl-3-hydroxy bromobenzene [cytosol] | several | - | GSTM4 | -
(No11) | 2.0276e-07 prot_O15217 [extracellular] + pmet_HMR_7050 [cytosol] -> 2,3-dihydro-2-S-glutathionyl-3-hydroxy bromobenzene [cytosol] | several | - | GSTA4 | -
(No12) | 2.0276e-07 prot_Q16772 [extracellular] + pmet_HMR_7050 [cytosol] -> 2,3-dihydro-2-S-glutathionyl-3-hydroxy bromobenzene [cytosol] | several | - | GSTA3 | -
(No13) | 2.0276e-07 prot_Q7RTV2 [extracellular] + pmet_HMR_7050 [cytosol] -> 2,3-dihydro-2-S-glutathionyl-3-hydroxy bromobenzene [cytosol] | several | - | GSTA5 | -
(No14) | 2.0276e-07 prot_Q9Y2Q3 [extracellular] + pmet_HMR_7050 [cytosol] -> 2,3-dihydro-2-S-glutathionyl-3-hydroxy bromobenzene [cytosol] | several | - | GSTK1 | -
(No15) | 2.0276e-07 prot_P28161 [extracellular] + pmet_HMR_7050 [cytosol] -> 2,3-dihydro-2-S-glutathionyl-3-hydroxy bromobenzene [cytosol] | several | - | GSTM2 | -
(No16) | 2.0276e-07 prot_P08263 [extracellular] + pmet_HMR_7050 [cytosol] -> 2,3-dihydro-2-S-glutathionyl-3-hydroxy bromobenzene [cytosol] | several | - | GSTA1 | -
(No17) | 2.0276e-07 prot_P09210 [extracellular] + pmet_HMR_7050 [cytosol] -> 2,3-dihydro-2-S-glutathionyl-3-hydroxy bromobenzene [cytosol] | several | - | GSTA2 | -
(No18) | 2.0276e-07 prot_P30711 [extracellular] + pmet_HMR_7050 [cytosol] -> 2,3-dihydro-2-S-glutathionyl-3-hydroxy bromobenzene [cytosol] | several | - | GSTT1 | -
(No19) | 2.0276e-07 prot_P0CG29 [extracellular] + pmet_HMR_7050 [cytosol] -> 2,3-dihydro-2-S-glutathionyl-3-hydroxy bromobenzene [cytosol] | several | - | ENSG00000277897 | -
(arm) | 1-nitronaphthalene-5,6-oxide + GSH + H+ -> pmet_HMR_7079 | cytosol | - | MGST1 or GSTO2 or GSTP1 or MGST2 or GSTT2 or GSTM1 or GSTM5 or GSTM3 or MGST3 or GSTO1 or GSTM4 or GSTA4 or GSTA3 or GSTA5 or GSTK1 or GSTM2 or GSTA1 or GSTA2 or GSTT1 or ENSG00000277897 | -
(No1) | 2.0276e-07 prot_P10620 [extracellular] + pmet_HMR_7079 [cytosol] -> 1-nitro-5-hydroxy-6-glutathionyl-5,6-dihydronaphthalene [cytosol] | several | - | MGST1 | -
(No2) | 2.0276e-07 prot_Q9H4Y5 [extracellular] + pmet_HMR_7079 [cytosol] -> 1-nitro-5-hydroxy-6-glutathionyl-5,6-dihydronaphthalene [cytosol] | several | - | GSTO2 | -
(No3) | 2.0276e-07 prot_P09211 [extracellular] + pmet_HMR_7079 [cytosol] -> 1-nitro-5-hydroxy-6-glutathionyl-5,6-dihydronaphthalene [cytosol] | several | - | GSTP1 | -
(No4) | 2.0276e-07 prot_Q99735 [extracellular] + pmet_HMR_7079 [cytosol] -> 1-nitro-5-hydroxy-6-glutathionyl-5,6-dihydronaphthalene [cytosol] | several | - | MGST2 | -
(No5) | 2.0276e-07 prot_P09488 [extracellular] + pmet_HMR_7079 [cytosol] -> 1-nitro-5-hydroxy-6-glutathionyl-5,6-dihydronaphthalene [cytosol] | several | - | GSTM1 | -
(No6) | 2.0276e-07 prot_P46439 [extracellular] + pmet_HMR_7079 [cytosol] -> 1-nitro-5-hydroxy-6-glutathionyl-5,6-dihydronaphthalene [cytosol] | several | - | GSTM5 | -
(No7) | 2.0276e-07 prot_P21266 [extracellular] + pmet_HMR_7079 [cytosol] -> 1-nitro-5-hydroxy-6-glutathionyl-5,6-dihydronaphthalene [cytosol] | several | - | GSTM3 | -
(No8) | 2.0276e-07 prot_O14880 [extracellular] + pmet_HMR_7079 [cytosol] -> 1-nitro-5-hydroxy-6-glutathionyl-5,6-dihydronaphthalene [cytosol] | several | - | MGST3 | -
(No9) | 2.0276e-07 prot_P78417 [extracellular] + pmet_HMR_7079 [cytosol] -> 1-nitro-5-hydroxy-6-glutathionyl-5,6-dihydronaphthalene [cytosol] | several | - | GSTO1 | -
(No10) | 2.0276e-07 prot_Q03013 [extracellular] + pmet_HMR_7079 [cytosol] -> 1-nitro-5-hydroxy-6-glutathionyl-5,6-dihydronaphthalene [cytosol] | several | - | GSTM4 | -
(No11) | 2.0276e-07 prot_O15217 [extracellular] + pmet_HMR_7079 [cytosol] -> 1-nitro-5-hydroxy-6-glutathionyl-5,6-dihydronaphthalene [cytosol] | several | - | GSTA4 | -
(No12) | 2.0276e-07 prot_Q16772 [extracellular] + pmet_HMR_7079 [cytosol] -> 1-nitro-5-hydroxy-6-glutathionyl-5,6-dihydronaphthalene [cytosol] | several | - | GSTA3 | -
(No13) | 2.0276e-07 prot_Q7RTV2 [extracellular] + pmet_HMR_7079 [cytosol] -> 1-nitro-5-hydroxy-6-glutathionyl-5,6-dihydronaphthalene [cytosol] | several | - | GSTA5 | -
(No14) | 2.0276e-07 prot_Q9Y2Q3 [extracellular] + pmet_HMR_7079 [cytosol] -> 1-nitro-5-hydroxy-6-glutathionyl-5,6-dihydronaphthalene [cytosol] | several | - | GSTK1 | -
(No15) | 2.0276e-07 prot_P28161 [extracellular] + pmet_HMR_7079 [cytosol] -> 1-nitro-5-hydroxy-6-glutathionyl-5,6-dihydronaphthalene [cytosol] | several | - | GSTM2 | -
(No16) | 2.0276e-07 prot_P08263 [extracellular] + pmet_HMR_7079 [cytosol] -> 1-nitro-5-hydroxy-6-glutathionyl-5,6-dihydronaphthalene [cytosol] | several | - | GSTA1 | -
(No17) | 2.0276e-07 prot_P09210 [extracellular] + pmet_HMR_7079 [cytosol] -> 1-nitro-5-hydroxy-6-glutathionyl-5,6-dihydronaphthalene [cytosol] | several | - | GSTA2 | -
(No18) | 2.0276e-07 prot_P30711 [extracellular] + pmet_HMR_7079 [cytosol] -> 1-nitro-5-hydroxy-6-glutathionyl-5,6-dihydronaphthalene [cytosol] | several | - | GSTT1 | -
(No19) | 2.0276e-07 prot_P0CG29 [extracellular] + pmet_HMR_7079 [cytosol] -> 1-nitro-5-hydroxy-6-glutathionyl-5,6-dihydronaphthalene [cytosol] | several | - | ENSG00000277897 | -
(arm) | 1-nitronaphthalene-5,6-oxide + GSH + H+ -> pmet_HMR_7080 | cytosol | - | MGST1 or GSTO2 or GSTP1 or MGST2 or GSTT2 or GSTM1 or GSTM5 or GSTM3 or MGST3 or GSTO1 or GSTM4 or GSTA4 or GSTA3 or GSTA5 or GSTK1 or GSTM2 or GSTA1 or GSTA2 or GSTT1 or ENSG00000277897 | -
(No1) | 2.0276e-07 prot_P10620 [extracellular] + pmet_HMR_7080 [cytosol] -> 1-nitro-5-glutathionyl-6-hydroxy-5,6-dihydronaphthalene [cytosol] | several | - | MGST1 | -
(No2) | 2.0276e-07 prot_Q9H4Y5 [extracellular] + pmet_HMR_7080 [cytosol] -> 1-nitro-5-glutathionyl-6-hydroxy-5,6-dihydronaphthalene [cytosol] | several | - | GSTO2 | -
(No3) | 2.0276e-07 prot_P09211 [extracellular] + pmet_HMR_7080 [cytosol] -> 1-nitro-5-glutathionyl-6-hydroxy-5,6-dihydronaphthalene [cytosol] | several | - | GSTP1 | -
(No4) | 2.0276e-07 prot_Q99735 [extracellular] + pmet_HMR_7080 [cytosol] -> 1-nitro-5-glutathionyl-6-hydroxy-5,6-dihydronaphthalene [cytosol] | several | - | MGST2 | -
(No5) | 2.0276e-07 prot_P09488 [extracellular] + pmet_HMR_7080 [cytosol] -> 1-nitro-5-glutathionyl-6-hydroxy-5,6-dihydronaphthalene [cytosol] | several | - | GSTM1 | -
(No6) | 2.0276e-07 prot_P46439 [extracellular] + pmet_HMR_7080 [cytosol] -> 1-nitro-5-glutathionyl-6-hydroxy-5,6-dihydronaphthalene [cytosol] | several | - | GSTM5 | -
(No7) | 2.0276e-07 prot_P21266 [extracellular] + pmet_HMR_7080 [cytosol] -> 1-nitro-5-glutathionyl-6-hydroxy-5,6-dihydronaphthalene [cytosol] | several | - | GSTM3 | -
(No8) | 2.0276e-07 prot_O14880 [extracellular] + pmet_HMR_7080 [cytosol] -> 1-nitro-5-glutathionyl-6-hydroxy-5,6-dihydronaphthalene [cytosol] | several | - | MGST3 | -
(No9) | 2.0276e-07 prot_P78417 [extracellular] + pmet_HMR_7080 [cytosol] -> 1-nitro-5-glutathionyl-6-hydroxy-5,6-dihydronaphthalene [cytosol] | several | - | GSTO1 | -
(No10) | 2.0276e-07 prot_Q03013 [extracellular] + pmet_HMR_7080 [cytosol] -> 1-nitro-5-glutathionyl-6-hydroxy-5,6-dihydronaphthalene [cytosol] | several | - | GSTM4 | -
(No11) | 2.0276e-07 prot_O15217 [extracellular] + pmet_HMR_7080 [cytosol] -> 1-nitro-5-glutathionyl-6-hydroxy-5,6-dihydronaphthalene [cytosol] | several | - | GSTA4 | -
(No12) | 2.0276e-07 prot_Q16772 [extracellular] + pmet_HMR_7080 [cytosol] -> 1-nitro-5-glutathionyl-6-hydroxy-5,6-dihydronaphthalene [cytosol] | several | - | GSTA3 | -
(No13) | 2.0276e-07 prot_Q7RTV2 [extracellular] + pmet_HMR_7080 [cytosol] -> 1-nitro-5-glutathionyl-6-hydroxy-5,6-dihydronaphthalene [cytosol] | several | - | GSTA5 | -
(No14) | 2.0276e-07 prot_Q9Y2Q3 [extracellular] + pmet_HMR_7080 [cytosol] -> 1-nitro-5-glutathionyl-6-hydroxy-5,6-dihydronaphthalene [cytosol] | several | - | GSTK1 | -
(No15) | 2.0276e-07 prot_P28161 [extracellular] + pmet_HMR_7080 [cytosol] -> 1-nitro-5-glutathionyl-6-hydroxy-5,6-dihydronaphthalene [cytosol] | several | - | GSTM2 | -
(No16) | 2.0276e-07 prot_P08263 [extracellular] + pmet_HMR_7080 [cytosol] -> 1-nitro-5-glutathionyl-6-hydroxy-5,6-dihydronaphthalene [cytosol] | several | - | GSTA1 | -
(No17) | 2.0276e-07 prot_P09210 [extracellular] + pmet_HMR_7080 [cytosol] -> 1-nitro-5-glutathionyl-6-hydroxy-5,6-dihydronaphthalene [cytosol] | several | - | GSTA2 | -
(No18) | 2.0276e-07 prot_P30711 [extracellular] + pmet_HMR_7080 [cytosol] -> 1-nitro-5-glutathionyl-6-hydroxy-5,6-dihydronaphthalene [cytosol] | several | - | GSTT1 | -
(No19) | 2.0276e-07 prot_P0CG29 [extracellular] + pmet_HMR_7080 [cytosol] -> 1-nitro-5-glutathionyl-6-hydroxy-5,6-dihydronaphthalene [cytosol] | several | - | ENSG00000277897 | -
(arm) | 1-nitronaphthalene-7,8-oxide + GSH + H+ -> pmet_HMR_7083 | cytosol | - | MGST1 or GSTO2 or GSTP1 or MGST2 or GSTT2 or GSTM1 or GSTM5 or GSTM3 or MGST3 or GSTO1 or GSTM4 or GSTA4 or GSTA3 or GSTA5 or GSTK1 or GSTM2 or GSTA1 or GSTA2 or GSTT1 or ENSG00000277897 | -
(No1) | 2.0276e-07 prot_P10620 [extracellular] + pmet_HMR_7083 [cytosol] -> 1-nitro-7-hydroxy-8-glutathionyl-7,8-dihydronaphthalene [cytosol] | several | - | MGST1 | -
(No2) | 2.0276e-07 prot_Q9H4Y5 [extracellular] + pmet_HMR_7083 [cytosol] -> 1-nitro-7-hydroxy-8-glutathionyl-7,8-dihydronaphthalene [cytosol] | several | - | GSTO2 | -
(No3) | 2.0276e-07 prot_P09211 [extracellular] + pmet_HMR_7083 [cytosol] -> 1-nitro-7-hydroxy-8-glutathionyl-7,8-dihydronaphthalene [cytosol] | several | - | GSTP1 | -
(No4) | 2.0276e-07 prot_Q99735 [extracellular] + pmet_HMR_7083 [cytosol] -> 1-nitro-7-hydroxy-8-glutathionyl-7,8-dihydronaphthalene [cytosol] | several | - | MGST2 | -
(No5) | 2.0276e-07 prot_P09488 [extracellular] + pmet_HMR_7083 [cytosol] -> 1-nitro-7-hydroxy-8-glutathionyl-7,8-dihydronaphthalene [cytosol] | several | - | GSTM1 | -
(No6) | 2.0276e-07 prot_P46439 [extracellular] + pmet_HMR_7083 [cytosol] -> 1-nitro-7-hydroxy-8-glutathionyl-7,8-dihydronaphthalene [cytosol] | several | - | GSTM5 | -
(No7) | 2.0276e-07 prot_P21266 [extracellular] + pmet_HMR_7083 [cytosol] -> 1-nitro-7-hydroxy-8-glutathionyl-7,8-dihydronaphthalene [cytosol] | several | - | GSTM3 | -
(No8) | 2.0276e-07 prot_O14880 [extracellular] + pmet_HMR_7083 [cytosol] -> 1-nitro-7-hydroxy-8-glutathionyl-7,8-dihydronaphthalene [cytosol] | several | - | MGST3 | -
(No9) | 2.0276e-07 prot_P78417 [extracellular] + pmet_HMR_7083 [cytosol] -> 1-nitro-7-hydroxy-8-glutathionyl-7,8-dihydronaphthalene [cytosol] | several | - | GSTO1 | -
(No10) | 2.0276e-07 prot_Q03013 [extracellular] + pmet_HMR_7083 [cytosol] -> 1-nitro-7-hydroxy-8-glutathionyl-7,8-dihydronaphthalene [cytosol] | several | - | GSTM4 | -
(No11) | 2.0276e-07 prot_O15217 [extracellular] + pmet_HMR_7083 [cytosol] -> 1-nitro-7-hydroxy-8-glutathionyl-7,8-dihydronaphthalene [cytosol] | several | - | GSTA4 | -
(No12) | 2.0276e-07 prot_Q16772 [extracellular] + pmet_HMR_7083 [cytosol] -> 1-nitro-7-hydroxy-8-glutathionyl-7,8-dihydronaphthalene [cytosol] | several | - | GSTA3 | -
(No13) | 2.0276e-07 prot_Q7RTV2 [extracellular] + pmet_HMR_7083 [cytosol] -> 1-nitro-7-hydroxy-8-glutathionyl-7,8-dihydronaphthalene [cytosol] | several | - | GSTA5 | -
(No14) | 2.0276e-07 prot_Q9Y2Q3 [extracellular] + pmet_HMR_7083 [cytosol] -> 1-nitro-7-hydroxy-8-glutathionyl-7,8-dihydronaphthalene [cytosol] | several | - | GSTK1 | -
(No15) | 2.0276e-07 prot_P28161 [extracellular] + pmet_HMR_7083 [cytosol] -> 1-nitro-7-hydroxy-8-glutathionyl-7,8-dihydronaphthalene [cytosol] | several | - | GSTM2 | -
(No16) | 2.0276e-07 prot_P08263 [extracellular] + pmet_HMR_7083 [cytosol] -> 1-nitro-7-hydroxy-8-glutathionyl-7,8-dihydronaphthalene [cytosol] | several | - | GSTA1 | -
(No17) | 2.0276e-07 prot_P09210 [extracellular] + pmet_HMR_7083 [cytosol] -> 1-nitro-7-hydroxy-8-glutathionyl-7,8-dihydronaphthalene [cytosol] | several | - | GSTA2 | -
(No18) | 2.0276e-07 prot_P30711 [extracellular] + pmet_HMR_7083 [cytosol] -> 1-nitro-7-hydroxy-8-glutathionyl-7,8-dihydronaphthalene [cytosol] | several | - | GSTT1 | -
(No19) | 2.0276e-07 prot_P0CG29 [extracellular] + pmet_HMR_7083 [cytosol] -> 1-nitro-7-hydroxy-8-glutathionyl-7,8-dihydronaphthalene [cytosol] | several | - | ENSG00000277897 | -
(arm) | 1-nitronaphthalene-7,8-oxide + GSH + H+ -> pmet_HMR_7084 | cytosol | - | MGST1 or GSTO2 or GSTP1 or MGST2 or GSTT2 or GSTM1 or GSTM5 or GSTM3 or MGST3 or GSTO1 or GSTM4 or GSTA4 or GSTA3 or GSTA5 or GSTK1 or GSTM2 or GSTA1 or GSTA2 or GSTT1 or ENSG00000277897 | -
(No1) | 2.0276e-07 prot_P10620 [extracellular] + pmet_HMR_7084 [cytosol] -> 1-nitro-7-glutathionyl-8-hydroxy-7,8-dihydronaphthalene [cytosol] | several | - | MGST1 | -
(No2) | 2.0276e-07 prot_Q9H4Y5 [extracellular] + pmet_HMR_7084 [cytosol] -> 1-nitro-7-glutathionyl-8-hydroxy-7,8-dihydronaphthalene [cytosol] | several | - | GSTO2 | -
(No3) | 2.0276e-07 prot_P09211 [extracellular] + pmet_HMR_7084 [cytosol] -> 1-nitro-7-glutathionyl-8-hydroxy-7,8-dihydronaphthalene [cytosol] | several | - | GSTP1 | -
(No4) | 2.0276e-07 prot_Q99735 [extracellular] + pmet_HMR_7084 [cytosol] -> 1-nitro-7-glutathionyl-8-hydroxy-7,8-dihydronaphthalene [cytosol] | several | - | MGST2 | -
(No5) | 2.0276e-07 prot_P09488 [extracellular] + pmet_HMR_7084 [cytosol] -> 1-nitro-7-glutathionyl-8-hydroxy-7,8-dihydronaphthalene [cytosol] | several | - | GSTM1 | -
(No6) | 2.0276e-07 prot_P46439 [extracellular] + pmet_HMR_7084 [cytosol] -> 1-nitro-7-glutathionyl-8-hydroxy-7,8-dihydronaphthalene [cytosol] | several | - | GSTM5 | -
(No7) | 2.0276e-07 prot_P21266 [extracellular] + pmet_HMR_7084 [cytosol] -> 1-nitro-7-glutathionyl-8-hydroxy-7,8-dihydronaphthalene [cytosol] | several | - | GSTM3 | -
(No8) | 2.0276e-07 prot_O14880 [extracellular] + pmet_HMR_7084 [cytosol] -> 1-nitro-7-glutathionyl-8-hydroxy-7,8-dihydronaphthalene [cytosol] | several | - | MGST3 | -
(No9) | 2.0276e-07 prot_P78417 [extracellular] + pmet_HMR_7084 [cytosol] -> 1-nitro-7-glutathionyl-8-hydroxy-7,8-dihydronaphthalene [cytosol] | several | - | GSTO1 | -
(No10) | 2.0276e-07 prot_Q03013 [extracellular] + pmet_HMR_7084 [cytosol] -> 1-nitro-7-glutathionyl-8-hydroxy-7,8-dihydronaphthalene [cytosol] | several | - | GSTM4 | -
(No11) | 2.0276e-07 prot_O15217 [extracellular] + pmet_HMR_7084 [cytosol] -> 1-nitro-7-glutathionyl-8-hydroxy-7,8-dihydronaphthalene [cytosol] | several | - | GSTA4 | -
(No12) | 2.0276e-07 prot_Q16772 [extracellular] + pmet_HMR_7084 [cytosol] -> 1-nitro-7-glutathionyl-8-hydroxy-7,8-dihydronaphthalene [cytosol] | several | - | GSTA3 | -
(No13) | 2.0276e-07 prot_Q7RTV2 [extracellular] + pmet_HMR_7084 [cytosol] -> 1-nitro-7-glutathionyl-8-hydroxy-7,8-dihydronaphthalene [cytosol] | several | - | GSTA5 | -
(No14) | 2.0276e-07 prot_Q9Y2Q3 [extracellular] + pmet_HMR_7084 [cytosol] -> 1-nitro-7-glutathionyl-8-hydroxy-7,8-dihydronaphthalene [cytosol] | several | - | GSTK1 | -
(No15) | 2.0276e-07 prot_P28161 [extracellular] + pmet_HMR_7084 [cytosol] -> 1-nitro-7-glutathionyl-8-hydroxy-7,8-dihydronaphthalene [cytosol] | several | - | GSTM2 | -
(No16) | 2.0276e-07 prot_P08263 [extracellular] + pmet_HMR_7084 [cytosol] -> 1-nitro-7-glutathionyl-8-hydroxy-7,8-dihydronaphthalene [cytosol] | several | - | GSTA1 | -
(No17) | 2.0276e-07 prot_P09210 [extracellular] + pmet_HMR_7084 [cytosol] -> 1-nitro-7-glutathionyl-8-hydroxy-7,8-dihydronaphthalene [cytosol] | several | - | GSTA2 | -
(No18) | 2.0276e-07 prot_P30711 [extracellular] + pmet_HMR_7084 [cytosol] -> 1-nitro-7-glutathionyl-8-hydroxy-7,8-dihydronaphthalene [cytosol] | several | - | GSTT1 | -
(No19) | 2.0276e-07 prot_P0CG29 [extracellular] + pmet_HMR_7084 [cytosol] -> 1-nitro-7-glutathionyl-8-hydroxy-7,8-dihydronaphthalene [cytosol] | several | - | ENSG00000277897 | -
(arm) | 2,2-dichloroacetaldehyde + GSH + H+ -> pmet_HMR_7089 | cytosol | - | MGST1 or GSTO2 or GSTP1 or MGST2 or GSTT2 or GSTM1 or GSTM5 or GSTM3 or MGST3 or GSTO1 or GSTM4 or GSTA4 or GSTA3 or GSTA5 or GSTK1 or GSTM2 or GSTA1 or GSTA2 or GSTT1 or ENSG00000277897 | -
(No1) | 2.0276e-07 prot_P10620 [extracellular] + pmet_HMR_7089 [cytosol] -> S-(2,2-dichloro-1-hydroxy)ethyl glutathione [cytosol] | several | - | MGST1 | -
(No2) | 2.0276e-07 prot_Q9H4Y5 [extracellular] + pmet_HMR_7089 [cytosol] -> S-(2,2-dichloro-1-hydroxy)ethyl glutathione [cytosol] | several | - | GSTO2 | -
(No3) | 2.0276e-07 prot_P09211 [extracellular] + pmet_HMR_7089 [cytosol] -> S-(2,2-dichloro-1-hydroxy)ethyl glutathione [cytosol] | several | - | GSTP1 | -
(No4) | 2.0276e-07 prot_Q99735 [extracellular] + pmet_HMR_7089 [cytosol] -> S-(2,2-dichloro-1-hydroxy)ethyl glutathione [cytosol] | several | - | MGST2 | -
(No5) | 2.0276e-07 prot_P09488 [extracellular] + pmet_HMR_7089 [cytosol] -> S-(2,2-dichloro-1-hydroxy)ethyl glutathione [cytosol] | several | - | GSTM1 | -
(No6) | 2.0276e-07 prot_P46439 [extracellular] + pmet_HMR_7089 [cytosol] -> S-(2,2-dichloro-1-hydroxy)ethyl glutathione [cytosol] | several | - | GSTM5 | -
(No7) | 2.0276e-07 prot_P21266 [extracellular] + pmet_HMR_7089 [cytosol] -> S-(2,2-dichloro-1-hydroxy)ethyl glutathione [cytosol] | several | - | GSTM3 | -
(No8) | 2.0276e-07 prot_O14880 [extracellular] + pmet_HMR_7089 [cytosol] -> S-(2,2-dichloro-1-hydroxy)ethyl glutathione [cytosol] | several | - | MGST3 | -
(No9) | 2.0276e-07 prot_P78417 [extracellular] + pmet_HMR_7089 [cytosol] -> S-(2,2-dichloro-1-hydroxy)ethyl glutathione [cytosol] | several | - | GSTO1 | -
(No10) | 2.0276e-07 prot_Q03013 [extracellular] + pmet_HMR_7089 [cytosol] -> S-(2,2-dichloro-1-hydroxy)ethyl glutathione [cytosol] | several | - | GSTM4 | -
(No11) | 2.0276e-07 prot_O15217 [extracellular] + pmet_HMR_7089 [cytosol] -> S-(2,2-dichloro-1-hydroxy)ethyl glutathione [cytosol] | several | - | GSTA4 | -
(No12) | 2.0276e-07 prot_Q16772 [extracellular] + pmet_HMR_7089 [cytosol] -> S-(2,2-dichloro-1-hydroxy)ethyl glutathione [cytosol] | several | - | GSTA3 | -
(No13) | 2.0276e-07 prot_Q7RTV2 [extracellular] + pmet_HMR_7089 [cytosol] -> S-(2,2-dichloro-1-hydroxy)ethyl glutathione [cytosol] | several | - | GSTA5 | -
(No14) | 2.0276e-07 prot_Q9Y2Q3 [extracellular] + pmet_HMR_7089 [cytosol] -> S-(2,2-dichloro-1-hydroxy)ethyl glutathione [cytosol] | several | - | GSTK1 | -
(No15) | 2.0276e-07 prot_P28161 [extracellular] + pmet_HMR_7089 [cytosol] -> S-(2,2-dichloro-1-hydroxy)ethyl glutathione [cytosol] | several | - | GSTM2 | -
(No16) | 2.0276e-07 prot_P08263 [extracellular] + pmet_HMR_7089 [cytosol] -> S-(2,2-dichloro-1-hydroxy)ethyl glutathione [cytosol] | several | - | GSTA1 | -
(No17) | 2.0276e-07 prot_P09210 [extracellular] + pmet_HMR_7089 [cytosol] -> S-(2,2-dichloro-1-hydroxy)ethyl glutathione [cytosol] | several | - | GSTA2 | -
(No18) | 2.0276e-07 prot_P30711 [extracellular] + pmet_HMR_7089 [cytosol] -> S-(2,2-dichloro-1-hydroxy)ethyl glutathione [cytosol] | several | - | GSTT1 | -
(No19) | 2.0276e-07 prot_P0CG29 [extracellular] + pmet_HMR_7089 [cytosol] -> S-(2,2-dichloro-1-hydroxy)ethyl glutathione [cytosol] | several | - | ENSG00000277897 | -
(arm) | 1,1-dichloroethylene epoxide + GSH -> pmet_HMR_7092 | cytosol | - | MGST1 or GSTO2 or GSTP1 or MGST2 or GSTT2 or GSTM1 or GSTM5 or GSTM3 or MGST3 or GSTO1 or GSTM4 or GSTA4 or GSTA3 or GSTA5 or GSTK1 or GSTM2 or GSTA1 or GSTA2 or GSTT1 or ENSG00000277897 | -
(No1) | 2.0276e-07 prot_P10620 [extracellular] + pmet_HMR_7092 [cytosol] -> 2-(S-glutathionyl)acetyl chloride [cytosol] + hydrochloride [cytosol] | several | - | MGST1 | -
HMR_7094 | 2-(S-glutathionyl)acetyl chloride + H2O -> 2-S-glutathionyl acetate | cytosol | - | - | -
(arm) | 2-(S-glutathionyl)acetyl chloride + GSH -> pmet_HMR_7093 | cytosol | - | MGST1 or GSTO2 or GSTP1 or MGST2 or GSTT2 or GSTM1 or GSTM5 or GSTM3 or MGST3 or GSTO1 or GSTM4 or GSTA4 or GSTA3 or GSTA5 or GSTK1 or GSTM2 or GSTA1 or GSTA2 or GSTT1 or ENSG00000277897 | -
(No1) | 2.0276e-07 prot_P10620 [extracellular] + pmet_HMR_7093 [cytosol] -> 2-(S-glutathionyl)acetyl glutathione [cytosol] + hydrochloride [cytosol] | several | - | MGST1 | -
HMR_7095 | 2-(S-glutathionyl)acetyl glutathione + H2O -> 2-S-glutathionyl acetate + GSH | cytosol | - | - | -
(arm) | chloroacetyl chloride + GSH -> pmet_HMR_7097 | cytosol | - | MGST1 or GSTO2 or GSTP1 or MGST2 or GSTT2 or GSTM1 or GSTM5 or GSTM3 or MGST3 or GSTO1 or GSTM4 or GSTA4 or GSTA3 or GSTA5 or GSTK1 or GSTM2 or GSTA1 or GSTA2 or GSTT1 or ENSG00000277897 | -
(No1) | 2.0276e-07 prot_P10620 [extracellular] + pmet_HMR_7097 [cytosol] -> hydrochloride [cytosol] + S-(2-chloroacetyl)glutathione [cytosol] | several | - | MGST1 | -
(No2) | 2.0276e-07 prot_Q9H4Y5 [extracellular] + pmet_HMR_7097 [cytosol] -> hydrochloride [cytosol] + S-(2-chloroacetyl)glutathione [cytosol] | several | - | GSTO2 | -
(No3) | 2.0276e-07 prot_P09211 [extracellular] + pmet_HMR_7097 [cytosol] -> hydrochloride [cytosol] + S-(2-chloroacetyl)glutathione [cytosol] | several | - | GSTP1 | -
(No4) | 2.0276e-07 prot_Q99735 [extracellular] + pmet_HMR_7097 [cytosol] -> hydrochloride [cytosol] + S-(2-chloroacetyl)glutathione [cytosol] | several | - | MGST2 | -
(No5) | 2.0276e-07 prot_P09488 [extracellular] + pmet_HMR_7097 [cytosol] -> hydrochloride [cytosol] + S-(2-chloroacetyl)glutathione [cytosol] | several | - | GSTM1 | -
(No6) | 2.0276e-07 prot_P46439 [extracellular] + pmet_HMR_7097 [cytosol] -> hydrochloride [cytosol] + S-(2-chloroacetyl)glutathione [cytosol] | several | - | GSTM5 | -
(No7) | 2.0276e-07 prot_P21266 [extracellular] + pmet_HMR_7097 [cytosol] -> hydrochloride [cytosol] + S-(2-chloroacetyl)glutathione [cytosol] | several | - | GSTM3 | -
(No8) | 2.0276e-07 prot_O14880 [extracellular] + pmet_HMR_7097 [cytosol] -> hydrochloride [cytosol] + S-(2-chloroacetyl)glutathione [cytosol] | several | - | MGST3 | -
(No9) | 2.0276e-07 prot_P78417 [extracellular] + pmet_HMR_7097 [cytosol] -> hydrochloride [cytosol] + S-(2-chloroacetyl)glutathione [cytosol] | several | - | GSTO1 | -
(No10) | 2.0276e-07 prot_Q03013 [extracellular] + pmet_HMR_7097 [cytosol] -> hydrochloride [cytosol] + S-(2-chloroacetyl)glutathione [cytosol] | several | - | GSTM4 | -
(No11) | 2.0276e-07 prot_O15217 [extracellular] + pmet_HMR_7097 [cytosol] -> hydrochloride [cytosol] + S-(2-chloroacetyl)glutathione [cytosol] | several | - | GSTA4 | -
(No12) | 2.0276e-07 prot_Q16772 [extracellular] + pmet_HMR_7097 [cytosol] -> hydrochloride [cytosol] + S-(2-chloroacetyl)glutathione [cytosol] | several | - | GSTA3 | -
(No13) | 2.0276e-07 prot_Q7RTV2 [extracellular] + pmet_HMR_7097 [cytosol] -> hydrochloride [cytosol] + S-(2-chloroacetyl)glutathione [cytosol] | several | - | GSTA5 | -
(No14) | 2.0276e-07 prot_Q9Y2Q3 [extracellular] + pmet_HMR_7097 [cytosol] -> hydrochloride [cytosol] + S-(2-chloroacetyl)glutathione [cytosol] | several | - | GSTK1 | -
(No15) | 2.0276e-07 prot_P28161 [extracellular] + pmet_HMR_7097 [cytosol] -> hydrochloride [cytosol] + S-(2-chloroacetyl)glutathione [cytosol] | several | - | GSTM2 | -
(No16) | 2.0276e-07 prot_P08263 [extracellular] + pmet_HMR_7097 [cytosol] -> hydrochloride [cytosol] + S-(2-chloroacetyl)glutathione [cytosol] | several | - | GSTA1 | -
(No17) | 2.0276e-07 prot_P09210 [extracellular] + pmet_HMR_7097 [cytosol] -> hydrochloride [cytosol] + S-(2-chloroacetyl)glutathione [cytosol] | several | - | GSTA2 | -
(No18) | 2.0276e-07 prot_P30711 [extracellular] + pmet_HMR_7097 [cytosol] -> hydrochloride [cytosol] + S-(2-chloroacetyl)glutathione [cytosol] | several | - | GSTT1 | -
(No19) | 2.0276e-07 prot_P0CG29 [extracellular] + pmet_HMR_7097 [cytosol] -> hydrochloride [cytosol] + S-(2-chloroacetyl)glutathione [cytosol] | several | - | ENSG00000277897 | -
(arm) | 2-bromoacetaldehyde + GSH -> pmet_HMR_7100 | cytosol | - | MGST1 or GSTO2 or GSTP1 or MGST2 or GSTT2 or GSTM1 or GSTM5 or GSTM3 or MGST3 or GSTO1 or GSTM4 or GSTA4 or GSTA3 or GSTA5 or GSTK1 or GSTM2 or GSTA1 or GSTA2 or GSTT1 or ENSG00000277897 | -
(No1) | 2.0276e-07 prot_P10620 [extracellular] + pmet_HMR_7100 [cytosol] -> 2 H+ [cytosol] + hydrobromic acid [cytosol] + S-(formylmethyl)glutathione [cytosol] | several | - | MGST1 | -
HMR_7106 | S-(formylmethyl)glutathione -> S-(2-hydroxyethyl)glutathione | cytosol | - | - | -
(No2) | 2.0276e-07 prot_Q9H4Y5 [extracellular] + pmet_HMR_7100 [cytosol] -> 2 H+ [cytosol] + hydrobromic acid [cytosol] + S-(formylmethyl)glutathione [cytosol] | several | - | GSTO2 | -
(No3) | 2.0276e-07 prot_P09211 [extracellular] + pmet_HMR_7100 [cytosol] -> 2 H+ [cytosol] + hydrobromic acid [cytosol] + S-(formylmethyl)glutathione [cytosol] | several | - | GSTP1 | -
(No4) | 2.0276e-07 prot_Q99735 [extracellular] + pmet_HMR_7100 [cytosol] -> 2 H+ [cytosol] + hydrobromic acid [cytosol] + S-(formylmethyl)glutathione [cytosol] | several | - | MGST2 | -
(No5) | 2.0276e-07 prot_P09488 [extracellular] + pmet_HMR_7100 [cytosol] -> 2 H+ [cytosol] + hydrobromic acid [cytosol] + S-(formylmethyl)glutathione [cytosol] | several | - | GSTM1 | -
(No6) | 2.0276e-07 prot_P46439 [extracellular] + pmet_HMR_7100 [cytosol] -> 2 H+ [cytosol] + hydrobromic acid [cytosol] + S-(formylmethyl)glutathione [cytosol] | several | - | GSTM5 | -
(No7) | 2.0276e-07 prot_P21266 [extracellular] + pmet_HMR_7100 [cytosol] -> 2 H+ [cytosol] + hydrobromic acid [cytosol] + S-(formylmethyl)glutathione [cytosol] | several | - | GSTM3 | -
(No8) | 2.0276e-07 prot_O14880 [extracellular] + pmet_HMR_7100 [cytosol] -> 2 H+ [cytosol] + hydrobromic acid [cytosol] + S-(formylmethyl)glutathione [cytosol] | several | - | MGST3 | -
(No9) | 2.0276e-07 prot_P78417 [extracellular] + pmet_HMR_7100 [cytosol] -> 2 H+ [cytosol] + hydrobromic acid [cytosol] + S-(formylmethyl)glutathione [cytosol] | several | - | GSTO1 | -
(No10) | 2.0276e-07 prot_Q03013 [extracellular] + pmet_HMR_7100 [cytosol] -> 2 H+ [cytosol] + hydrobromic acid [cytosol] + S-(formylmethyl)glutathione [cytosol] | several | - | GSTM4 | -
(No11) | 2.0276e-07 prot_O15217 [extracellular] + pmet_HMR_7100 [cytosol] -> 2 H+ [cytosol] + hydrobromic acid [cytosol] + S-(formylmethyl)glutathione [cytosol] | several | - | GSTA4 | -
(No12) | 2.0276e-07 prot_Q16772 [extracellular] + pmet_HMR_7100 [cytosol] -> 2 H+ [cytosol] + hydrobromic acid [cytosol] + S-(formylmethyl)glutathione [cytosol] | several | - | GSTA3 | -
(No13) | 2.0276e-07 prot_Q7RTV2 [extracellular] + pmet_HMR_7100 [cytosol] -> 2 H+ [cytosol] + hydrobromic acid [cytosol] + S-(formylmethyl)glutathione [cytosol] | several | - | GSTA5 | -
(No14) | 2.0276e-07 prot_Q9Y2Q3 [extracellular] + pmet_HMR_7100 [cytosol] -> 2 H+ [cytosol] + hydrobromic acid [cytosol] + S-(formylmethyl)glutathione [cytosol] | several | - | GSTK1 | -
(No15) | 2.0276e-07 prot_P28161 [extracellular] + pmet_HMR_7100 [cytosol] -> 2 H+ [cytosol] + hydrobromic acid [cytosol] + S-(formylmethyl)glutathione [cytosol] | several | - | GSTM2 | -
(No16) | 2.0276e-07 prot_P08263 [extracellular] + pmet_HMR_7100 [cytosol] -> 2 H+ [cytosol] + hydrobromic acid [cytosol] + S-(formylmethyl)glutathione [cytosol] | several | - | GSTA1 | -
(No17) | 2.0276e-07 prot_P09210 [extracellular] + pmet_HMR_7100 [cytosol] -> 2 H+ [cytosol] + hydrobromic acid [cytosol] + S-(formylmethyl)glutathione [cytosol] | several | - | GSTA2 | -
(No18) | 2.0276e-07 prot_P30711 [extracellular] + pmet_HMR_7100 [cytosol] -> 2 H+ [cytosol] + hydrobromic acid [cytosol] + S-(formylmethyl)glutathione [cytosol] | several | - | GSTT1 | -
(No19) | 2.0276e-07 prot_P0CG29 [extracellular] + pmet_HMR_7100 [cytosol] -> 2 H+ [cytosol] + hydrobromic acid [cytosol] + S-(formylmethyl)glutathione [cytosol] | several | - | ENSG00000277897 | -
(arm) | 1,2-dibromoethane + GSH + H+ -> pmet_HMR_7103 | cytosol | - | MGST1 or GSTO2 or GSTP1 or MGST2 or GSTT2 or GSTT2B or GSTM1 or GSTM5 or GSTM3 or MGST3 or GSTO1 or GSTM4 or GSTA4 or GSTA3 or GSTA5 or GSTK1 or GSTM2 or GSTA1 or GSTA2 or GSTT1 or ENSG00000277897 or ENSG00000278695 | -
(No1) | 2.0276e-07 prot_P10620 [extracellular] + pmet_HMR_7103 [cytosol] -> glutathione episulfonium ion [cytosol] + 2 hydrobromic acid [cytosol] | several | - | MGST1 | -
HMR_7104 | glutathione episulfonium ion + H2O -> S-(2-hydroxyethyl)glutathione | cytosol | - | - | -
(No2) | 2.0276e-07 prot_Q9H4Y5 [extracellular] + pmet_HMR_7103 [cytosol] -> glutathione episulfonium ion [cytosol] + 2 hydrobromic acid [cytosol] | several | - | GSTO2 | -
(No3) | 2.0276e-07 prot_P09211 [extracellular] + pmet_HMR_7103 [cytosol] -> glutathione episulfonium ion [cytosol] + 2 hydrobromic acid [cytosol] | several | - | GSTP1 | -
(No4) | 2.0276e-07 prot_Q99735 [extracellular] + pmet_HMR_7103 [cytosol] -> glutathione episulfonium ion [cytosol] + 2 hydrobromic acid [cytosol] | several | - | MGST2 | -
(No5) | 2.0276e-07 prot_P0CG30 [extracellular] + pmet_HMR_7103 [cytosol] -> glutathione episulfonium ion [cytosol] + 2 hydrobromic acid [cytosol] | several | - | GSTT2B | -
(No6) | 2.0276e-07 prot_P09488 [extracellular] + pmet_HMR_7103 [cytosol] -> glutathione episulfonium ion [cytosol] + 2 hydrobromic acid [cytosol] | several | - | GSTM1 | -
(No7) | 2.0276e-07 prot_P46439 [extracellular] + pmet_HMR_7103 [cytosol] -> glutathione episulfonium ion [cytosol] + 2 hydrobromic acid [cytosol] | several | - | GSTM5 | -
(No8) | 2.0276e-07 prot_P21266 [extracellular] + pmet_HMR_7103 [cytosol] -> glutathione episulfonium ion [cytosol] + 2 hydrobromic acid [cytosol] | several | - | GSTM3 | -
(No9) | 2.0276e-07 prot_O14880 [extracellular] + pmet_HMR_7103 [cytosol] -> glutathione episulfonium ion [cytosol] + 2 hydrobromic acid [cytosol] | several | - | MGST3 | -
(No10) | 2.0276e-07 prot_P78417 [extracellular] + pmet_HMR_7103 [cytosol] -> glutathione episulfonium ion [cytosol] + 2 hydrobromic acid [cytosol] | several | - | GSTO1 | -
(No11) | 2.0276e-07 prot_Q03013 [extracellular] + pmet_HMR_7103 [cytosol] -> glutathione episulfonium ion [cytosol] + 2 hydrobromic acid [cytosol] | several | - | GSTM4 | -
(No12) | 2.0276e-07 prot_O15217 [extracellular] + pmet_HMR_7103 [cytosol] -> glutathione episulfonium ion [cytosol] + 2 hydrobromic acid [cytosol] | several | - | GSTA4 | -
(No13) | 2.0276e-07 prot_Q16772 [extracellular] + pmet_HMR_7103 [cytosol] -> glutathione episulfonium ion [cytosol] + 2 hydrobromic acid [cytosol] | several | - | GSTA3 | -
(No14) | 2.0276e-07 prot_Q7RTV2 [extracellular] + pmet_HMR_7103 [cytosol] -> glutathione episulfonium ion [cytosol] + 2 hydrobromic acid [cytosol] | several | - | GSTA5 | -
(No15) | 2.0276e-07 prot_Q9Y2Q3 [extracellular] + pmet_HMR_7103 [cytosol] -> glutathione episulfonium ion [cytosol] + 2 hydrobromic acid [cytosol] | several | - | GSTK1 | -